Glyoxylate and dicarboxylate metabolism in Sphingopyxis terrae subsp. terrae NBRC 15098
Subsystem of KBase model GCF_001610975.1, a genome-scale metabolic model of Sphingopyxis terrae subsp. terrae NBRC 15098. It holds 14 reactions and 18 genes.
The model file names no subsystems; reactions are grouped by the subsystem or pathway that their identifiers have in BiGG, VMH, KEGG or MetaCyc, so a group may be only a fragment of its pathway.

1. (R)-Glycerate:NAD+ oxidoreductase (rxn01280_c0), EC 1.1.1.60
   NAD + Glycerate <=> NADH + H+ + Tartronate semialdehyde  (cytosol)
   Genes: AOA14_RS04190

2. (R)-Glycerate:NADP+ oxidoreductase (rxn01281_c0), EC 1.1.1.60
   NADP + Glycerate <=> NADPH + H+ + Tartronate semialdehyde  (cytosol)
   Genes: AOA14_RS04190

3. isocitrate glyoxylate-lyase (succinate-forming) (rxn00336_c0), EC 4.1.3.1
   Isocitrate <=> Succinate + Glyoxalate  (cytosol)
   Genes: AOA14_RS14505

4. Glycolate:NADP+ oxidoreductase (rxn00324_c0), EC 1.1.1.26, 1.1.1.79
   NADP + Glycolate <=> NADPH + Glyoxalate + H+  (cytosol)
   Genes: AOA14_RS14045

5. Glycolate:NAD+ oxidoreductase (rxn00512_c0), EC 1.1.1.26, 1.1.1.29, 1.1.99.14
   NAD + Glycolate <=> NADH + Glyoxalate + H+  (cytosol)
   Genes: AOA14_RS14045

6. aldehyde dehydrogenase (glyoxylate, NAD) (rxn05734_c0)
   H2O + NAD + Glyoxalate <=> NADH + 2 H+ + Oxalate  (cytosol)
   Genes: AOA14_RS03655 and AOA14_RS14065 and AOA14_RS18355 and AOA14_RS18665 and AOA14_RS11335

7. 4-hydroxy-2-oxoglutarate glyoxylate-lyase (pyruvate-forming) (rxn00328_c0), EC 4.1.3.16, 4.1.3.42
   4-Hydroxy-2-oxoglutarate <=> Pyruvate + Glyoxalate  (cytosol)
   Genes: AOA14_RS03480

8. (R)-3-Hydroxybutanoyl-CoA:NADP+ oxidoreductase (rxn01453_c0), EC 1.1.1.36
   NADP + (R)-3-Hydroxybutanoyl-CoA <=> NADPH + H+ + Acetoacetyl-CoA  (cytosol)
   Genes: AOA14_RS08240 and AOA14_RS13260

9. hydrogen-peroxide:hydrogen-peroxide oxidoreductase (rxn00006_c0), EC 1.11.1.21, 1.11.1.6
   2 H2O2 => 2 H2O + O2  (cytosol)
   Genes: AOA14_RS04485 and AOA14_RS01375

10. 10-Formyltetrahydrofolate amidohydrolase (rxn00691_c0), EC 3.5.1.10
   H2O + 10-Formyltetrahydrofolate => Formate + H+ + Tetrahydrofolate  (cytosol)
   Genes: AOA14_RS04015

11. Formate:NAD+ oxidoreductase (rxn00371_c0), EC 1.17.1.9, 1.2.1.2
   NAD + Formate => NADH + CO2  (cytosol)
   Genes: AOA14_RS14435 or AOA14_RS14445

12. L-Glutamate:ferredoxin oxidoreductase (transaminating) (rxn12822_c0), EC 1.4.7.1
   2 L-Glutamate + 2 Oxidizedferredoxin <=> 2-Oxoglutarate + L-Glutamine + 2 H+ + 2 Reducedferredoxin  (cytosol)
   Genes: AOA14_RS08045

13. 2-Phosphoglycolate phosphohydrolase (rxn00980_c0), EC 3.1.3.18
   H2O + 2-Phosphoglycolate => Phosphate + Glycolate  (cytosol)
   Genes: AOA14_RS17195

14. glycolaldehyde:NAD+ oxidoreductase (rxn00979_c0), EC 1.2.1.21
   H2O + NAD + Glycolaldehyde => NADH + 2 H+ + Glycolate  (cytosol)